quinate degradation II in an organism or community that the file does not name
Subsystem of GCA_001077535.2 (dienerlab/2026_strain_course), a genome-scale metabolic model of an organism or community that the file does not name. It holds 5 reactions and 3 genes.

1. L-quinate:NAD+ 3-oxidoreductase (rxn01363_c0), EC 1.1.1.282
   NAD + Quinate <=> H+ + NADH + 5-Dehydroquinate  (cytosol)
   Genes: CP011968_1_2669

2. 3-Dehydroquinate hydro-lyase (rxn02213_c0), EC 4.2.1.10
   5-Dehydroquinate => H2O + 3-Dehydroshikimate  (cytosol)
   Genes: CP011968_1_2165

3. Shikimate:NADP+ 3-oxidoreductase (rxn01740_c0), EC 1.1.1.25
   NADP + Shikimate <=> H+ + NADPH + 3-Dehydroshikimate  (cytosol)
   Genes: CP011968_1_1821 or CP011968_1_2669

4. shikimate:NAD+ 3-oxidoreductase (rxn04662_c0), EC 1.1.1.282
   NAD + Shikimate <=> H+ + NADH + 3-Dehydroshikimate  (cytosol)
   Genes: CP011968_1_2669

5. L-quinate:NADP+ 3-oxidoreductase (rxn04661_c0), EC 1.1.1.282
   NADP + Quinate <=> H+ + NADPH + 5-Dehydroquinate  (cytosol)
   Genes: CP011968_1_2669

Genes: CP011968_1_2669, CP011968_1_1821, CP011968_1_2165